One subsystem of Maribacter_algarum (AuReMe/HoloInteract), a genome-scale metabolic model of Maribacter algarum (ex Zhang et al. 2020): 3 reactions and 5 genes.

1. nucleoside-diphosphate kinase
   ATP + dTDP -> dTTP + ADP  (cytosol)
   Genes: FEE95_RS18385

2. dUTP diphosphatase
   dUTP + H2O -> H+ + dUMP + diphosphate  (cytosol)
   Genes: (FEE95_RS05590) or (FEE95_RS17320) or (FEE95_RS19745)

3. thymidylate synthase
   a 5,10-methylenetetrahydrofolate + dUMP -> dTMP + a 7,8-dihydrofolate  (cytosol)
   Genes: FEE95_RS16830

Genes: FEE95_RS18385, FEE95_RS05590, FEE95_RS17320, FEE95_RS19745, FEE95_RS16830

Subsystem: pyrimidine deoxyribonucleotides de novo biosynthesis II